Pathway: Biosynthesis of secondary metabolites - Flavobacterium endoglycinae (part 2 of 2)
KEGG pathway fen01110
Organism: Flavobacterium endoglycinae (Prokaryotes > Bacteria > Bacteroidota > Flavobacterium)
Projected from a reference pathway through KEGG orthologs, so not all of it need apply to this organism.

[Further reactions]
  L-Methionine <=> S-Adenosyl-L-methionine. Orthophosphate + Diphosphate + S-Adenosyl-L-methionine <=> ATP + L-Methionine + H2O (R00177, EC 2.5.1.6). Catalysed by S-adenosylmethionine synthetase: J0383_08465.
  Canthaxanthin <=> Phoenicoxanthin. Canthaxanthin + 2 Reduced ferredoxin + H+ + Oxygen <=> Phoenicoxanthin + 2 Oxidized ferredoxin + H2O (R07568, EC 1.14.15.24). Catalysed by beta-carotene 3-hydroxylase: J0383_15660.
  Phoenicoxanthin <=> Astaxanthin. Phoenicoxanthin + 2 Reduced ferredoxin + H+ + Oxygen <=> Astaxanthin + 2 Oxidized ferredoxin + H2O (R07572, EC 1.14.15.24). Catalysed by beta-carotene 3-hydroxylase: J0383_15660.
  L-Arogenate <=> L-Phenylalanine. L-Arogenate <=> L-Phenylalanine + H2O + CO2 (R00691, EC 4.2.1.51). Catalysed by prephenate dehydratase: J0383_13430.
  Cadaverine => N-Hydroxycadaverine. Cadaverine + FADH2 + Oxygen <=> N-Hydroxycadaverine + FAD + H2O (R13598, EC 1.14.13.-). Catalysed by putrescine/cadaverine/1,3-diaminopropane N-hydroxylase: J0383_04740.
  L-Histidine => Hercynine. L-Histidine + 3 S-Adenosyl-L-methionine + H+ <=> Hercynine + 3 S-Adenosyl-L-homocysteine (R01169, EC 2.1.1.44). Catalysed by L-histidine Nalpha-methyltransferase: egtD (J0383_04810).
  trans,trans-Farnesyl diphosphate <=> di-trans,poly-cis-Undecaprenyl diphosphate. trans,trans-Farnesyl diphosphate + 8 Isopentenyl diphosphate <=> di-trans,poly-cis-Undecaprenyl diphosphate + 8 Diphosphate (R06447, EC 2.5.1.31). Catalysed by undecaprenyl diphosphate synthase: J0383_07125.
  trans,trans-Farnesyl diphosphate <=> all-trans-Octaprenyl diphosphate. trans,trans-Farnesyl diphosphate + 5 Isopentenyl diphosphate <=> all-trans-Octaprenyl diphosphate + 5 Diphosphate (R09248, EC 2.5.1.90). Catalysed by octaprenyl-diphosphate synthase: J0383_06655.
  Acyl-carrier protein + Malonyl-CoA <=> Malonyl-[acyl-carrier protein]. Malonyl-CoA + Acyl-carrier protein <=> CoA + Malonyl-[acyl-carrier protein] (R01626, EC 2.3.1.39). Catalysed by [acyl-carrier-protein] S-malonyltransferase: fabD (J0383_06935).
  Acetyl-CoA <=> Malonyl-CoA. ATP + Acetyl-CoA + HCO3- <=> ADP + Orthophosphate + Malonyl-CoA (R00742, EC 6.4.1.2). Catalysed by acetyl-CoA carboxylase, biotin carboxylase subunit: accC (J0383_12905); acetyl-CoA carboxylase carboxyl transferase subunit alpha: J0383_15760; acetyl-CoA carboxylase carboxyl transferase subunit beta: accD (J0383_08590); acetyl-CoA carboxylase biotin carboxyl carrier protein: accB (J0383_12900).
  Acetaldehyde <=> Acetate. Acetaldehyde + NAD+ + H2O <=> Acetate + NADH + H+ (R00710, EC 1.2.1.3). Catalysed by aldehyde dehydrogenase (NAD+): J0383_07465, J0383_17730.
  Acetate <=> Acetyl-CoA. ATP + Acetate + CoA <=> AMP + Diphosphate + Acetyl-CoA (R00235, EC 6.2.1.1). Catalysed by acetyl-CoA synthetase: acs (J0383_23035).
  Propanoyl-CoA + Acetyl-CoA <=> 2-Methylacetoacetyl-CoA. Propanoyl-CoA + Acetyl-CoA <=> CoA + 2-Methylacetoacetyl-CoA (R00927, EC 2.3.1.16). Catalysed by acetyl-CoA acyltransferase: J0383_17385.
  cis-beta-D-Glucosyl-2-hydroxycinnamate <=> cis-2-Hydroxycinnamate. cis-beta-D-Glucosyl-2-hydroxycinnamate + H2O <=> cis-2-Hydroxycinnamate + D-Glucose (R04998, EC 3.2.1.21). Catalysed by beta-glucosidase: J0383_01185, bglX (J0383_01800), J0383_05025, J0383_05080, J0383_05365, J0383_08040, J0383_12290, bglX (J0383_16450), J0383_17175, bglX (J0383_21890), J0383_23570; beta-glucosidase: J0383_16940.
  Acetaldehyde <=> Acetate. Acetaldehyde + NADP+ + H2O <=> Acetate + NADPH + H+ (R00711, EC 1.2.1.-). Catalysed by aldehyde dehydrogenase: J0383_23455.
  Malonyl-CoA <=> Dodecanoyl-[acyl-carrier protein]. Malonyl-CoA + Acetyl-CoA <=> Dodecanoyl-[acyl-carrier protein] (R11671). Catalysed by 3-oxoacyl-[acyl-carrier protein] reductase: J0383_00050, J0383_05085, fabG (J0383_10675), fabG (J0383_23190); [acyl-carrier-protein] S-malonyltransferase: fabD.
  L-Aspartate <=> Oxaloacetate. L-Aspartate + 2-Oxoglutarate <=> Oxaloacetate + L-Glutamate (R00355, EC 2.6.1.1). Catalysed by aspartate aminotransferase: J0383_03940, J0383_06850.
  Oxaloacetate <=> Phosphoenolpyruvate. ATP + Oxaloacetate <=> ADP + Phosphoenolpyruvate + CO2 (R00341, EC 4.1.1.49). Catalysed by phosphoenolpyruvate carboxykinase (ATP): pckA (J0383_09120).
  Pyruvate <=> Phosphoenolpyruvate. ATP + Pyruvate <=> ADP + Phosphoenolpyruvate (R00200, EC 2.7.1.40). Catalysed by pyruvate kinase: pyk (J0383_10450).
  Pyruvate <=> Acetyl-CoA. Pyruvate + CoA + NAD+ <=> Acetyl-CoA + CO2 + NADH + H+ (R00209, EC 1.2.1.104). Catalysed by pyruvate dehydrogenase E1 component subunit alpha: pdhA (J0383_08125); pyruvate dehydrogenase E1 component subunit beta: J0383_08525; dihydrolipoyl dehydrogenase: lpdA; pyruvate dehydrogenase E2 component (dihydrolipoyllysine-residue acetyltransferase): J0383_08130.
  Sinapyl alcohol <=> Syringyl lignin (R03919, EC 1.11.1.21). Catalysed by catalase-peroxidase: katG (J0383_19060).
  L-Tyrosine <=> 3-(4-Hydroxyphenyl)pyruvate. L-Tyrosine + 2-Oxoglutarate <=> 3-(4-Hydroxyphenyl)pyruvate + L-Glutamate (R00734, EC 2.6.1.1, 2.6.1.9). Catalysed by aspartate aminotransferase: J0383_03940, J0383_06850; histidinol-phosphate aminotransferase: hisC.
  Coniferyl alcohol <=> Guaiacyl lignin (R02596, EC 1.11.1.21). Catalysed by catalase-peroxidase: katG.
  4-Coumaryl alcohol <=> p-Hydroxyphenyl lignin (R04007, EC 1.11.1.21). Catalysed by catalase-peroxidase: katG.
  all-trans-Neurosporene <=> beta-Zeacarotene (R04801, EC 5.5.1.19). Catalysed by lycopene beta-cyclase: J0383_11610.
  Dimethylallyl diphosphate <=> tRNA containing 6-isopentenyladenosine. Dimethylallyl diphosphate + tRNA adenine <=> Diphosphate + tRNA containing 6-isopentenyladenosine (R01122, EC 2.5.1.75). Catalysed by tRNA dimethylallyltransferase: miaA (J0383_01460).
  Menaquinone <=> Menaquinol. Menaquinone + H+ + NADH <=> Menaquinol + NAD+ (R02964, EC 1.6.5.2). Catalysed by NAD(P)H dehydrogenase (quinone): J0383_18690, J0383_22060.
  Phylloquinol <=> Phylloquinone. Phylloquinone + NADH + H+ <=> Phylloquinol + NAD+ (R03816, EC 1.6.5.2). Catalysed by NAD(P)H dehydrogenase (quinone): J0383_18690, J0383_22060.
  (S)-2-Acetolactate <=> (R)-Acetoin. (S)-2-Acetolactate <=> (R)-Acetoin + CO2 (R02948, EC 4.1.1.5). Catalysed by acetolactate decarboxylase: budA (J0383_06195).
  L-Valine <=> 3-Methyl-2-oxobutanoic acid. L-Valine + H2O + NAD+ <=> 3-Methyl-2-oxobutanoic acid + Ammonia + NADH + H+ (R01434, EC 1.4.1.9). Catalysed by leucine dehydrogenase: J0383_04230.
  L-Isoleucine <=> (S)-3-Methyl-2-oxopentanoic acid. L-Isoleucine + NAD+ + H2O <=> (S)-3-Methyl-2-oxopentanoic acid + Ammonia + NADH + H+ (R02196, EC 1.4.1.9). Catalysed by leucine dehydrogenase: J0383_04230.
  2-Oxoglutarate <=> Succinyl-CoA. 2-Oxoglutarate + CoA + NAD+ <=> Succinyl-CoA + CO2 + NADH + H+ (R08549, EC 1.2.1.105). Catalysed by 2-oxoglutarate dehydrogenase E1 component: J0383_09920; dihydrolipoyl dehydrogenase: lpdA; 2-oxoglutarate dehydrogenase E2 component (dihydrolipoamide succinyltransferase): odhB (J0383_09925), J0383_16295.
  L-Glutamate <=> 2-Oxoglutarate. 2 L-Glutamate + NADP+ <=> L-Glutamine + 2-Oxoglutarate + NADPH + H+ (R00114, EC 1.4.1.13). Catalysed by glutamate synthase (NADPH) large chain: gltB (J0383_04420); glutamate synthase (NADPH) small chain: J0383_04425.
  L-Glutamate <=> L-Glutamyl 5-phosphate. ATP + L-Glutamate <=> ADP + L-Glutamyl 5-phosphate (R00239, EC 2.7.2.11). Catalysed by glutamate 5-kinase: proB (J0383_01350).
  N-Acetyl-L-glutamate <=> N-Acetyl-L-glutamate 5-phosphate. ATP + N-Acetyl-L-glutamate <=> ADP + N-Acetyl-L-glutamate 5-phosphate (R02649, EC 2.7.2.8). Catalysed by acetylglutamate kinase: argB (J0383_01340).
  Links L-2,4-Diaminobutanoate and 1,3-Diaminopropane. L-2,4-Diaminobutanoate <=> 1,3-Diaminopropane + CO2 (R07650, EC 4.1.1.86). Catalysed by L-2,4-diaminobutyrate decarboxylase: J0383_04730.
  Uroporphyrinogen I <=> Coproporphyrinogen I. Uroporphyrinogen I <=> Coproporphyrinogen I + 4 CO2 (R04972, EC 4.1.1.37). Catalysed by uroporphyrinogen decarboxylase: hemE.
  Protoporphyrin <=> Magnesium protoporphyrin. ATP + Protoporphyrin + Magnesium cation + H2O <=> ADP + Orthophosphate + Magnesium protoporphyrin + 2 H+ (R03877, EC 6.6.1.1). Catalysed by magnesium chelatase subunit I: J0383_19955.
  Heme <=> Heme O. Heme + H2O + trans,trans-Farnesyl diphosphate <=> Heme O + Diphosphate (R07411, EC 2.5.1.141). Catalysed by heme o synthase: cyoE (J0383_07300).
  Heme O <=> Heme A. Heme O + H2O + 2 Acceptor <=> Heme A + 2 Reduced acceptor (R07412, EC 1.17.99.9). Catalysed by heme a synthase: J0383_16725.
  3-Phospho-D-glycerate <=> 3-Phospho-D-glyceroyl phosphate. ATP + 3-Phospho-D-glycerate <=> ADP + 3-Phospho-D-glyceroyl phosphate (R01512, EC 2.7.2.3). Catalysed by phosphoglycerate kinase: J0383_11345.
  3-Phospho-D-glycerate <=> 3-Phosphonooxypyruvate. 3-Phospho-D-glycerate + NAD+ <=> 3-Phosphonooxypyruvate + NADH + H+ (R01513, EC 1.1.1.95). Catalysed by D-3-phosphoglycerate dehydrogenase / 2-oxoglutarate reductase: J0383_03060, J0383_11955.
  L-Serine <=> Pyruvate. L-Serine <=> Pyruvate + Ammonia (R00220, EC 4.3.1.17, 4.3.1.19). Catalysed by L-serine dehydratase: J0383_17750; threonine dehydratase: ilvA (J0383_06020).
  L-Serine <=> O-Phospho-L-serine. O-Phospho-L-serine + H2O <=> L-Serine + Orthophosphate (R00582, EC 3.1.3.3). Catalysed by phosphoserine phosphatase: serB (J0383_07040).
  O-Phospho-L-serine <=> 3-Phosphonooxypyruvate. O-Phospho-L-serine + 2-Oxoglutarate <=> 3-Phosphonooxypyruvate + L-Glutamate (R04173, EC 2.6.1.52). Catalysed by phosphoserine aminotransferase: serC (J0383_03055).
  L-Serine <=> L-Cysteine. L-Serine + Hydrogen sulfide <=> L-Cysteine + H2O (R00891, EC 4.2.1.22). Catalysed by cystathionine beta-synthase: J0383_02605, J0383_05920.
  L-Serine <=> L-Cystathionine. L-Serine + L-Homocysteine <=> L-Cystathionine + H2O (R01290, EC 4.2.1.22). Catalysed by cystathionine beta-synthase: J0383_02605, J0383_05920.
  L-Cystathionine <=> L-Homocysteine. L-Cystathionine + H2O <=> L-Homocysteine + Ammonia + Pyruvate (R01286, EC 4.4.1.13). Catalysed by cysteine-S-conjugate beta-lyase: J0383_12600.
  L-Homocysteine <=> L-Methionine. 5-Methyltetrahydrofolate + L-Homocysteine <=> Tetrahydrofolate + L-Methionine (R00946, EC 2.1.1.13). Catalysed by 5-methyltetrahydrofolate--homocysteine methyltransferase: metH (J0383_08345), J0383_08360.
  2-(2'-Methylthio)ethylmalic acid <=> 3-(2'-Methylthio)ethylmalic acid (R08620, EC 4.2.1.170). Catalysed by 3-isopropylmalate/(R)-2-methylmalate dehydratase large subunit: leuC.
  2-Oxo-5-methylthiopentanoic acid <=> Homomethionine. 2-Oxo-5-methylthiopentanoic acid + L-Amino acid <=> Homomethionine + 2-Oxo acid (R08622, EC 2.6.1.-). Catalysed by branched-chain amino acid aminotransferase: J0383_15280, J0383_17310.
  L-Homocysteine <=> L-Methionine. 5-Methyltetrahydropteroyltri-L-glutamate + L-Homocysteine <=> Tetrahydropteroyltri-L-glutamate + L-Methionine (R04405, EC 2.1.1.14). Catalysed by 5-methyltetrahydropteroyltriglutamate--homocysteine methyltransferase: metE (J0383_08305).
  2-Phospho-D-glycerate <=> Phosphoenolpyruvate. 2-Phospho-D-glycerate <=> Phosphoenolpyruvate + H2O (R00658, EC 4.2.1.11). Catalysed by enolase 1/2/3: eno (J0383_14150).
  2-Phospho-D-glycerate <=> 3-Phospho-D-glycerate (R01518, EC 5.4.2.12). Catalysed by 2,3-bisphosphoglycerate-independent phosphoglycerate mutase: J0383_06775.
  Ammonia <=> L-Glutamine. L-Glutamine + H2O <=> L-Glutamate + Ammonia (R00256, EC 6.3.5.5). Catalysed by carbamoyl-phosphate synthase large subunit: carB; carbamoyl-phosphate synthase small subunit: carA.
  L-Proline <=> (S)-1-Pyrroline-5-carboxylate. L-Proline + NAD+ <=> (S)-1-Pyrroline-5-carboxylate + NADH + H+ (R01248, EC 1.5.1.2). Catalysed by pyrroline-5-carboxylate reductase: proC (J0383_11935).
  L-Proline <=> (S)-1-Pyrroline-5-carboxylate. L-Proline + NADP+ <=> (S)-1-Pyrroline-5-carboxylate + NADPH + H+ (R01251, EC 1.5.1.2). Catalysed by pyrroline-5-carboxylate reductase: proC.
  L-Proline <=> (S)-1-Pyrroline-5-carboxylate. L-Proline + Quinone <=> (S)-1-Pyrroline-5-carboxylate + Hydroquinone (R01253, EC 1.5.5.2). Catalysed by proline dehydrogenase: J0383_22790.
  Links D-Glyceraldehyde and D-Glycerate. D-Glyceraldehyde + NAD+ + H2O <=> D-Glycerate + NADH + H+ (R01752, EC 1.2.1.3). Catalysed by aldehyde dehydrogenase (NAD+): J0383_07465, J0383_17730.
  CDP-diacylglycerol <=> Phosphatidylserine. CDP-diacylglycerol + L-Serine <=> CMP + Phosphatidylserine (R01800, EC 2.7.8.8). Catalysed by CDP-diacylglycerol---serine O-phosphatidyltransferase: J0383_14570.
  Phosphatidylserine <=> Phosphatidylethanolamine. Phosphatidylserine <=> Phosphatidylethanolamine + CO2 (R02055, EC 4.1.1.65). Catalysed by phosphatidylserine decarboxylase: J0383_02395, J0383_20945.
  Phosphatidate <=> CDP-diacylglycerol. CTP + Phosphatidate <=> Diphosphate + CDP-diacylglycerol (R01799, EC 2.7.7.41). Catalysed by phosphatidate cytidylyltransferase: J0383_02390.
  Phosphatidate <=> 1-Acyl-sn-glycerol 3-phosphate. Phosphatidate + CoA <=> 1-Acyl-sn-glycerol 3-phosphate + Acyl-CoA (R02241, EC 2.3.1.51). Catalysed by 1-acyl-sn-glycerol-3-phosphate acyltransferase: J0383_11285, J0383_11400.
  1,2-Diacyl-sn-glycerol <=> Phosphatidate. ATP + 1,2-Diacyl-sn-glycerol <=> ADP + Phosphatidate (R02240, EC 2.7.1.107). Catalysed by diacylglycerol kinase (ATP): J0383_04665.
  ADP <=> ATP. ATP + NDP <=> ADP + Nucleoside triphosphate (R00331, EC 2.7.4.6). Catalysed by nucleoside-diphosphate kinase: J0383_16365.
  L-Ornithine <=> L-Glutamate 5-semialdehyde. L-Ornithine + 2-Oxoglutarate <=> L-Glutamate 5-semialdehyde + L-Glutamate (R00667, EC 2.6.1.13). Catalysed by ornithine--oxo-acid transaminase: rocD (J0383_18050).
  L-Glutamate 5-semialdehyde <=> L-Glutamyl 5-phosphate. L-Glutamate 5-semialdehyde + Orthophosphate + NADP+ <=> L-Glutamyl 5-phosphate + NADPH + H+ (R03313, EC 1.2.1.41). Catalysed by glutamate-5-semialdehyde dehydrogenase: J0383_01355.
  N-Acetyl-L-glutamate 5-semialdehyde <=> N-Acetyl-L-glutamate 5-phosphate. N-Acetyl-L-glutamate 5-semialdehyde + Orthophosphate + NADP+ <=> N-Acetyl-L-glutamate 5-phosphate + NADPH + H+ (R03443, EC 1.2.1.38). Catalysed by N-acetyl-gamma-glutamyl-phosphate reductase: J0383_01365.
  S-Adenosylmethioninamine + Putrescine <=> Spermidine. S-Adenosylmethioninamine + Putrescine <=> 5'-Methylthioadenosine + Spermidine (R01920, EC 2.5.1.16). Catalysed by spermidine synthase: J0383_09630, J0383_22715.
  sn-Glycerol 3-phosphate <=> Glycerone phosphate. sn-Glycerol 3-phosphate + NAD+ <=> Glycerone phosphate + NADH + H+ (R00842, EC 1.1.1.94). Catalysed by glycerol-3-phosphate dehydrogenase (NAD(P)+): J0383_12335.
  sn-Glycerol 3-phosphate <=> Glycerone phosphate. sn-Glycerol 3-phosphate + NADP+ <=> Glycerone phosphate + NADPH + H+ (R00844, EC 1.1.1.94). Catalysed by glycerol-3-phosphate dehydrogenase (NAD(P)+): J0383_12335.
  sn-Glycerol 3-phosphate <=> Glycerone phosphate. sn-Glycerol 3-phosphate + FAD <=> Glycerone phosphate + FADH2 (R00848, EC 1.1.5.3). Catalysed by glycerol-3-phosphate dehydrogenase: J0383_16835.
  D-Ribulose 5-phosphate <=> D-Xylulose 5-phosphate (R01529, EC 5.1.3.1). Catalysed by ribulose-phosphate 3-epimerase: J0383_08745.
  2-Polyprenyl-6-methoxy-1,4-benzoquinone <=> 2-Polyprenyl-3-methyl-6-methoxy-1,4-benzoquinone. 2-Polyprenyl-6-methoxy-1,4-benzoquinone + S-Adenosyl-L-methionine <=> 2-Polyprenyl-3-methyl-6-methoxy-1,4-benzoquinone + S-Adenosyl-L-homocysteine (R08774). Catalysed by demethylmenaquinone methyltransferase / 2-methoxy-6-polyprenyl-1,4-benzoquinol methylase: ubiE.
  D-Fructose 6-phosphate <=> D-Fructose 1,6-bisphosphate. ATP + D-Fructose 6-phosphate <=> ADP + D-Fructose 1,6-bisphosphate (R00756, EC 2.7.1.11). Catalysed by 6-phosphofructokinase 1: pfkA (J0383_18405).
  D-Fructose 1,6-bisphosphate <=> Glycerone phosphate + D-Glyceraldehyde 3-phosphate (R01068, EC 4.1.2.13). Catalysed by fructose-bisphosphate aldolase, class I: J0383_11485; fructose-bisphosphate aldolase, class II: fbaA (J0383_08585).
  D-Glyceraldehyde 3-phosphate <=> Glycerone phosphate (R01015, EC 5.3.1.1). Catalysed by triosephosphate isomerase (TIM): J0383_01710.
  D-Glyceraldehyde 3-phosphate <=> 3-Phospho-D-glyceroyl phosphate. D-Glyceraldehyde 3-phosphate + Orthophosphate + NAD+ <=> 3-Phospho-D-glyceroyl phosphate + NADH + H+ (R01061, EC 1.2.1.12). Catalysed by glyceraldehyde 3-phosphate dehydrogenase (phosphorylating): gap (J0383_14890), J0383_15880, gap (J0383_18410).
  D-Glyceraldehyde 3-phosphate + D-Fructose 6-phosphate <=> D-Erythrose 4-phosphate + D-Xylulose 5-phosphate. D-Fructose 6-phosphate + D-Glyceraldehyde 3-phosphate <=> D-Erythrose 4-phosphate + D-Xylulose 5-phosphate (R01067, EC 2.2.1.1). Catalysed by transketolase: J0383_15725, J0383_15730.
  D-Glyceraldehyde 3-phosphate + Sedoheptulose 7-phosphate <=> D-Xylulose 5-phosphate + D-Ribose 5-phosphate. Sedoheptulose 7-phosphate + D-Glyceraldehyde 3-phosphate <=> D-Ribose 5-phosphate + D-Xylulose 5-phosphate (R01641, EC 2.2.1.1). Catalysed by transketolase: J0383_15725, J0383_15730.
  D-Ribose 5-phosphate <=> 5-Phospho-alpha-D-ribose 1-diphosphate. ATP + D-Ribose 5-phosphate <=> AMP + 5-Phospho-alpha-D-ribose 1-diphosphate (R01049, EC 2.7.6.1). Catalysed by ribose-phosphate pyrophosphokinase: J0383_10530, J0383_12365.
  D-Ribose 5-phosphate <=> D-Ribulose 5-phosphate (R01056, EC 5.3.1.6). Catalysed by ribose 5-phosphate isomerase B: rpiB (J0383_11130).
  D-Glyceraldehyde 3-phosphate + Sedoheptulose 7-phosphate <=> D-Erythrose 4-phosphate + D-Fructose 6-phosphate. Sedoheptulose 7-phosphate + D-Glyceraldehyde 3-phosphate <=> D-Erythrose 4-phosphate + D-Fructose 6-phosphate (R08575, EC 2.2.1.2). Catalysed by transaldolase: fsa (J0383_05515), fsa (J0383_18530).
  D-Fructose 6-phosphate <=> D-Fructose 1,6-bisphosphate. D-Fructose 1,6-bisphosphate + H2O <=> D-Fructose 6-phosphate + Orthophosphate (R00762, EC 3.1.3.11). Catalysed by fructose-1,6-bisphosphatase I: fbp (J0383_13350).
  2-Oxoadipate <=> Glutaryl-CoA. 2-Oxoadipate + CoA + NAD+ <=> Glutaryl-CoA + CO2 + NADH + H+ (R01933, EC 1.2.1.-). Catalysed by dihydrolipoyl dehydrogenase: lpdA; 2-oxoglutarate dehydrogenase E2 component (dihydrolipoamide succinyltransferase): odhB, J0383_16295.
  Glutaryl-CoA <=> Crotonoyl-CoA. Glutaryl-CoA + Electron-transferring flavoprotein <=> Crotonoyl-CoA + Reduced electron-transferring flavoprotein + CO2 (R02488, EC 1.3.8.6). Catalysed by glutaryl-CoA dehydrogenase: J0383_09605.
  Indole <=> L-Tryptophan. L-Serine + Indole <=> L-Tryptophan + H2O (R00674, EC 4.2.1.20). Catalysed by tryptophan synthase alpha chain: J0383_16765; tryptophan synthase beta chain: trpB.
  S-Adenosyl-L-methionine <=> S-Adenosylmethioninamine. S-Adenosyl-L-methionine + H+ <=> S-Adenosylmethioninamine + CO2 (R00178, EC 4.1.1.50). Catalysed by S-adenosylmethionine decarboxylase: J0383_09650.
  L-Arginine <=> Urea + L-Ornithine. L-Arginine + H2O <=> L-Ornithine + Urea (R00551, EC 3.5.3.1). Catalysed by arginase: J0383_17875.
  L-Arginine <=> Agmatine. L-Arginine <=> Agmatine + CO2 (R00566, EC 4.1.1.19). Catalysed by arginine decarboxylase: J0383_22765.
  Agmatine <=> N-Carbamoylputrescine. Agmatine + H2O <=> N-Carbamoylputrescine + Ammonia (R01416, EC 3.5.3.12). Catalysed by agmatine deiminase: J0383_01270.
  Prephenate <=> 3-(4-Hydroxyphenyl)pyruvate. Prephenate + NAD+ <=> 3-(4-Hydroxyphenyl)pyruvate + CO2 + NADH + H+ (R01728, EC 1.3.1.12). Catalysed by prephenate dehydrogenase: J0383_13440.
  Isocitrate <=> Oxalosuccinate. Isocitrate + NADP+ <=> Oxalosuccinate + NADPH + H+ (R01899, EC 1.1.1.42). Catalysed by isocitrate dehydrogenase: J0383_04325.
  Oxalosuccinate <=> 2-Oxoglutarate. Oxalosuccinate <=> 2-Oxoglutarate + CO2 (R00268, EC 1.1.1.42). Catalysed by isocitrate dehydrogenase: J0383_04325.
  (S)-Malate <=> Oxaloacetate. (S)-Malate + Quinone <=> Oxaloacetate + Hydroquinone (R00361, EC 1.1.5.4). Catalysed by malate dehydrogenase (quinone): J0383_02745.
  (S)-Malate <=> Fumarate. (S)-Malate <=> Fumarate + H2O (R01082, EC 4.2.1.2). Catalysed by fumarate hydratase, class I: J0383_11735; fumarate hydratase, class II: fumC (J0383_17225).
  D-Glucose 1-phosphate <=> alpha-D-Glucose 6-phosphate (R00959, EC 5.4.2.2). Catalysed by phosphoglucomutase: J0383_15415.
  alpha-D-Glucose 6-phosphate <=> beta-D-Glucose 6-phosphate (R02739, EC 5.3.1.9). Catalysed by glucose-6-phosphate isomerase: pgi (J0383_12460).
  beta-D-Glucose 6-phosphate <=> D-Glucono-1,5-lactone 6-phosphate. beta-D-Glucose 6-phosphate + NADP+ <=> D-Glucono-1,5-lactone 6-phosphate + NADPH + H+ (R02736, EC 1.1.1.363, 1.1.1.49). Catalysed by glucose-6-phosphate 1-dehydrogenase: J0383_00325.
  D-Glucono-1,5-lactone 6-phosphate <=> 6-Phospho-D-gluconate. D-Glucono-1,5-lactone 6-phosphate + H2O <=> 6-Phospho-D-gluconate (R02035, EC 3.1.1.31). Catalysed by 6-phosphogluconolactonase: pgl (J0383_00330); 6-phosphogluconolactonase: J0383_03100, J0383_17790.
  6-Phospho-D-gluconate <=> D-Ribulose 5-phosphate. 6-Phospho-D-gluconate + NADP+ <=> D-Ribulose 5-phosphate + CO2 + NADPH + H+ (R01528, EC 1.1.1.44). Catalysed by 6-phosphogluconate dehydrogenase: gndA (J0383_00320).
  6-Phospho-D-gluconate <=> D-Ribulose 5-phosphate. 6-Phospho-D-gluconate + NAD+ <=> D-Ribulose 5-phosphate + CO2 + NADH + H+ (R10221, EC 1.1.1.343). Catalysed by 6-phosphogluconate dehydrogenase: gndA.
  beta-D-Glucose 6-phosphate <=> D-Glucono-1,5-lactone 6-phosphate. beta-D-Glucose 6-phosphate + NAD+ <=> D-Glucono-1,5-lactone 6-phosphate + NADH + H+ (R10907, EC 1.1.1.363). Catalysed by glucose-6-phosphate 1-dehydrogenase: J0383_00325.
  alpha-D-Glucose 6-phosphate <=> beta-D-Fructose 6-phosphate (R02740, EC 5.3.1.9). Catalysed by glucose-6-phosphate isomerase: pgi.
  alpha-D-Glucose 6-phosphate <=> D-Fructose 6-phosphate (R13199, EC 5.3.1.9). Catalysed by glucose-6-phosphate isomerase: pgi.
  D-Glucose 1-phosphate <=> D-Glucose 6-phosphate (R08639, EC 5.4.2.2). Catalysed by phosphoglucomutase: J0383_15415.
  D-Glucono-1,5-lactone <=> D-Gluconic acid. D-Glucono-1,5-lactone + H2O <=> D-Gluconic acid (R01519, EC 3.1.1.17). Catalysed by gluconolactonase: J0383_20140.
  D-Glucose 6-phosphate <=> D-Fructose 6-phosphate (R00771, EC 5.3.1.9). Catalysed by glucose-6-phosphate isomerase: pgi.
  Starch <=> Maltose + Dextrin. Starch <=> Dextrin + Maltose (R02112, EC 3.2.1.1). Catalysed by alpha-amylase: J0383_05795, J0383_08940.
  Maltodextrin <=> Maltose. Maltodextrin + H2O <=> Maltose (R11262, EC 3.2.1.1). Catalysed by alpha-amylase: J0383_05795, J0383_08940.
  alpha,alpha-Trehalose <=> D-Glucose. alpha,alpha-Trehalose + H2O <=> 2 D-Glucose (R00010, EC 3.2.1.28). Catalysed by alpha,alpha-trehalase: J0383_09770.
  Succinate <=> Succinyl-CoA. ATP + Succinate + CoA <=> ADP + Orthophosphate + Succinyl-CoA (R00405, EC 6.2.1.5). Catalysed by succinyl-CoA synthetase alpha subunit: sucD (J0383_23230); succinyl-CoA synthetase beta subunit: sucC (J0383_04415).
  Succinate <=> Fumarate. Quinone + Succinate <=> Hydroquinone + Fumarate (R02164, EC 1.3.5.1). Catalysed by succinate dehydrogenase flavoprotein subunit: J0383_12765; succinate dehydrogenase iron-sulfur subunit: J0383_12775; succinate dehydrogenase cytochrome b subunit: J0383_12760.
  L-Threonine <=> Glycine. L-Threonine <=> Glycine + Acetaldehyde (R00751, EC 4.1.2.48). Catalysed by threonine aldolase: J0383_02620.
  L-Threonine <=> 2-Oxobutanoate. L-Threonine <=> 2-Oxobutanoate + Ammonia (R00996, EC 4.3.1.19). Catalysed by threonine dehydratase: ilvA.
  Links Echinenone and 3'-Hydroxyechinenone. Echinenone + 2 Reduced ferredoxin + H+ + Oxygen <=> 3'-Hydroxyechinenone + 2 Oxidized ferredoxin + H2O (R07561, EC 1.14.15.24). Catalysed by beta-carotene 3-hydroxylase: J0383_15660.
  Links 3'-Hydroxyechinenone and Adonixanthin. 3'-Hydroxyechinenone + 2 Reduced ferredoxin + H+ + Oxygen <=> Adonixanthin + 2 Oxidized ferredoxin + H2O (R07569, EC 1.14.15.24). Catalysed by beta-carotene 3-hydroxylase: J0383_15660.
  Echinenone <=> 3-Hydroxyechinenone. Echinenone + 2 Reduced ferredoxin + H+ + Oxygen <=> 3-Hydroxyechinenone + 2 Oxidized ferredoxin + H2O (R07562, EC 1.14.15.24). Catalysed by beta-carotene 3-hydroxylase: J0383_15660.
  3-Hydroxyechinenone <=> Adonixanthin. 3-Hydroxyechinenone + 2 Reduced ferredoxin + H+ + Oxygen <=> Adonixanthin + 2 Oxidized ferredoxin + H2O (R07570, EC 1.14.15.24). Catalysed by beta-carotene 3-hydroxylase: J0383_15660.
  Penicillin <=> 6-Aminopenicillanate. Penicillin + H2O <=> Carboxylate + 6-Aminopenicillanate (R02170, EC 3.5.1.11). Catalysed by penicillin G amidase: J0383_13515.
  Fe-coproporphyrin III <=> Coproporphyrin III. Fe-coproporphyrin III + 2 H+ <=> Coproporphyrin III + Fe2+ (R11329, EC 4.99.1.9). Catalysed by protoporphyrin/coproporphyrin ferrochelatase: hemH.
  Aminofructose 6-phosphate <=> Iminoerythrose 4-phosphate. Aminofructose 6-phosphate + D-Ribose 5-phosphate <=> Iminoerythrose 4-phosphate + Sedoheptulose 7-phosphate (R06590, EC 2.2.1.1). Catalysed by transketolase: J0383_15725, J0383_15730.
  AMP <=> ADP. ATP + AMP <=> 2 ADP (R00127, EC 2.7.4.3). Catalysed by adenylate kinase: J0383_13895.
  IMP <=> 1-(5'-Phosphoribosyl)-5-formamido-4-imidazolecarboxamide. IMP + H2O <=> 1-(5'-Phosphoribosyl)-5-formamido-4-imidazolecarboxamide (R01127, EC 3.5.4.10). Catalysed by phosphoribosylaminoimidazolecarboxamide formyltransferase / IMP cyclohydrolase: purH (J0383_08605).
  IMP <=> Xanthosine 5'-phosphate. IMP + NAD+ + H2O <=> Xanthosine 5'-phosphate + NADH + H+ (R01130, EC 1.1.1.205). Catalysed by IMP dehydrogenase: guaB (J0383_04160).
  Xanthosine 5'-phosphate <=> Xanthine. Xanthosine 5'-phosphate + Diphosphate <=> Xanthine + 5-Phospho-alpha-D-ribose 1-diphosphate (R02142, EC 2.4.2.8). Catalysed by hypoxanthine phosphoribosyltransferase: hpt (J0383_13890).
  Xanthosine 5'-phosphate <=> Xanthosine. Xanthosine 5'-phosphate + H2O <=> Xanthosine + Orthophosphate (R02719, EC 3.1.3.5). Catalysed by 5'-nucleotidase: J0383_01565; 5'/3'-nucleotidase: surE (J0383_08760).
  L-Asparagine <=> L-Aspartate. L-Asparagine + H2O <=> L-Aspartate + Ammonia (R00485, EC 3.5.1.1). Catalysed by L-asparaginase: J0383_09690.
  Sulfate <=> Adenylyl sulfate. ATP + Sulfate <=> Diphosphate + Adenylyl sulfate (R00529, EC 2.7.7.4). Catalysed by sulfate adenylyltransferase subunit 1: J0383_08385; sulfate adenylyltransferase subunit 2: J0383_08390.
  L-Asparagine <=> L-Aspartate. ATP + L-Aspartate + L-Glutamine + H2O <=> AMP + Diphosphate + L-Asparagine + L-Glutamate (R00578, EC 6.3.5.4). Catalysed by asparagine synthase (glutamine-hydrolysing): asnB (J0383_03995), asnB (J0383_04000).
  N-Acetylornithine <=> L-Ornithine. N-Acetylornithine + H2O <=> Acetate + L-Ornithine (R00669, EC 3.5.1.16). Catalysed by acetylornithine deacetylase: J0383_01335.
  5-Phosphoribosylamine <=> 5-Phospho-alpha-D-ribose 1-diphosphate. 5-Phosphoribosylamine + Diphosphate + L-Glutamate <=> L-Glutamine + 5-Phospho-alpha-D-ribose 1-diphosphate + H2O (R01072, EC 2.4.2.14). Catalysed by amidophosphoribosyltransferase: J0383_10510.
  L-Leucine <=> 4-Methyl-2-oxopentanoate. L-Leucine + H2O + NAD+ <=> 4-Methyl-2-oxopentanoate + Ammonia + NADH + H+ (R01088, EC 1.4.1.9). Catalysed by leucine dehydrogenase: J0383_04230.
  L-Leucine <=> 4-Methyl-2-oxopentanoate. L-Leucine + 2-Oxoglutarate <=> 4-Methyl-2-oxopentanoate + L-Glutamate (R01090, EC 2.6.1.42). Catalysed by branched-chain amino acid aminotransferase: J0383_15280, J0383_17310.
  Butanoyl-CoA <=> Crotonoyl-CoA. Butanoyl-CoA + NAD+ <=> Crotonoyl-CoA + NADH + H+ (R01171, EC 1.3.1.44). Catalysed by enoyl-[acyl-carrier protein] reductase / trans-2-enoyl-CoA reductase (NAD+): J0383_01515.
  Butanoyl-CoA <=> Crotonoyl-CoA. Butanoyl-CoA + FAD <=> FADH2 + Crotonoyl-CoA (R01175, EC 1.3.3.6). Catalysed by acyl-CoA oxidase: J0383_01195.
  alpha-D-Glucose <=> beta-D-Glucose (R01602, EC 5.1.3.3). Catalysed by aldose 1-epimerase: J0383_05450, J0383_10550, J0383_10615.
  N-Acetylornithine <=> N-Acetyl-L-glutamate 5-semialdehyde. N-Acetylornithine + 2-Oxoglutarate <=> N-Acetyl-L-glutamate 5-semialdehyde + L-Glutamate (R02283, EC 2.6.1.11). Catalysed by acetylornithine/N-succinyldiaminopimelate aminotransferase: J0383_01360, J0383_02425.
  Bilirubin beta-diglucuronide <=> D-Urobilinogen. Bilirubin beta-diglucuronide + 2 H2O + 3 Reduced acceptor <=> D-Urobilinogen + 2 D-Glucuronate + 3 Acceptor (R04979, EC 3.2.1.31). Catalysed by beta-glucuronidase: J0383_05115, J0383_20650.
  Prunasin <=> Mandelonitrile. Prunasin + H2O <=> Mandelonitrile + D-Glucose (R02558, EC 3.2.1.21). Catalysed by beta-glucosidase: J0383_01185, bglX, J0383_05025, J0383_05080, J0383_05365, J0383_08040, J0383_12290, J0383_17175, J0383_23570; beta-glucosidase: J0383_16940.
  Prunasin <=> Amygdalin. Prunasin + D-Glucose <=> Amygdalin + H2O (R02985, EC 3.2.1.21). Catalysed by beta-glucosidase: J0383_01185, bglX, J0383_05025, J0383_05080, J0383_05365, J0383_08040, J0383_12290, J0383_17175, J0383_23570; beta-glucosidase: J0383_16940.
  (S)-3-Hydroxybutanoyl-CoA <=> Crotonoyl-CoA. (S)-3-Hydroxybutanoyl-CoA <=> Crotonoyl-CoA + H2O (R03026, EC 4.2.1.150). Catalysed by short-chain-enoyl-CoA hydratase: J0383_11560.
  5-Phosphoribosylamine <=> 5'-Phosphoribosylglycinamide. ATP + 5-Phosphoribosylamine + Glycine <=> ADP + Orthophosphate + 5'-Phosphoribosylglycinamide (R04144, EC 6.3.4.13). Catalysed by phosphoribosylamine---glycine ligase: purD (J0383_10985).
  5'-Phosphoribosylglycinamide <=> 5'-Phosphoribosyl-N-formylglycinamide. 10-Formyltetrahydrofolate + 5'-Phosphoribosylglycinamide <=> Tetrahydrofolate + 5'-Phosphoribosyl-N-formylglycinamide (R04325, EC 2.1.2.2). Catalysed by phosphoribosylglycinamide formyltransferase 1: purN (J0383_10475).
  5'-Phosphoribosyl-N-formylglycinamide <=> 2-(Formamido)-N1-(5'-phosphoribosyl)acetamidine. ATP + 5'-Phosphoribosyl-N-formylglycinamide + L-Glutamine + H2O <=> ADP + Orthophosphate + 2-(Formamido)-N1-(5'-phosphoribosyl)acetamidine + L-Glutamate (R04463, EC 6.3.5.3). Catalysed by phosphoribosylformylglycinamidine synthase: purL (J0383_17670).
  2-(Formamido)-N1-(5'-phosphoribosyl)acetamidine <=> Aminoimidazole ribotide. ATP + 2-(Formamido)-N1-(5'-phosphoribosyl)acetamidine <=> ADP + Orthophosphate + Aminoimidazole ribotide (R04208, EC 6.3.3.1). Catalysed by phosphoribosylformylglycinamidine cyclo-ligase: J0383_03585.
  Aminoimidazole ribotide <=> 5-Carboxyamino-1-(5-phospho-D-ribosyl)imidazole. ATP + Aminoimidazole ribotide + HCO3- <=> ADP + Orthophosphate + 5-Carboxyamino-1-(5-phospho-D-ribosyl)imidazole (R07404, EC 6.3.4.18). Catalysed by 5-(carboxyamino)imidazole ribonucleotide synthase: J0383_13870.
  5-Carboxyamino-1-(5-phospho-D-ribosyl)imidazole <=> 1-(5-Phospho-D-ribosyl)-5-amino-4-imidazolecarboxylate (R07405, EC 5.4.99.18). Catalysed by 5-(carboxyamino)imidazole ribonucleotide mutase: purE (J0383_13865).
  1-(5-Phospho-D-ribosyl)-5-amino-4-imidazolecarboxylate <=> 1-(5'-Phosphoribosyl)-5-amino-4-(N-succinocarboxamide)-imidazole. ATP + 1-(5-Phospho-D-ribosyl)-5-amino-4-imidazolecarboxylate + L-Aspartate <=> ADP + Orthophosphate + 1-(5'-Phosphoribosyl)-5-amino-4-(N-succinocarboxamide)-imidazole (R04591, EC 6.3.2.6). Catalysed by phosphoribosylaminoimidazole-succinocarboxamide synthase: J0383_22235.
  1-(5'-Phosphoribosyl)-5-amino-4-(N-succinocarboxamide)-imidazole <=> 1-(5'-Phosphoribosyl)-5-amino-4-imidazolecarboxamide. 1-(5'-Phosphoribosyl)-5-amino-4-(N-succinocarboxamide)-imidazole <=> Fumarate + 1-(5'-Phosphoribosyl)-5-amino-4-imidazolecarboxamide (R04559, EC 4.3.2.2). Catalysed by adenylosuccinate lyase: purB (J0383_16155).
  1-(5'-Phosphoribosyl)-5-amino-4-imidazolecarboxamide <=> 1-(5'-Phosphoribosyl)-5-formamido-4-imidazolecarboxamide. 10-Formyltetrahydrofolate + 1-(5'-Phosphoribosyl)-5-amino-4-imidazolecarboxamide <=> Tetrahydrofolate + 1-(5'-Phosphoribosyl)-5-formamido-4-imidazolecarboxamide (R04560, EC 2.1.2.3). Catalysed by phosphoribosylaminoimidazolecarboxamide formyltransferase / IMP cyclohydrolase: purH.
  5'-Phosphoribosylglycinamide <=> 5'-Phosphoribosyl-N-formylglycinamide. Formate + ATP + 5'-Phosphoribosylglycinamide <=> ADP + Orthophosphate + 5'-Phosphoribosyl-N-formylglycinamide (R06974, EC 6.3.1.21). Catalysed by phosphoribosylglycinamide formyltransferase 2: purT (J0383_06880).
  2-Octaprenyl-6-methoxy-1,4-benzoquinone <=> 2-Octaprenyl-3-methyl-6-methoxy-1,4-benzoquinone. 2-Octaprenyl-6-methoxy-1,4-benzoquinone + S-Adenosyl-L-methionine <=> 2-Octaprenyl-3-methyl-6-methoxy-1,4-benzoquinone + S-Adenosyl-L-homocysteine (R04990). Catalysed by demethylmenaquinone methyltransferase / 2-methoxy-6-polyprenyl-1,4-benzoquinol methylase: ubiE.
  dTDP-6-deoxy-beta-L-talose <=> dTDP-L-rhamnose (R10279, EC 5.1.3.25). Catalysed by dTDP-L-rhamnose 4-epimerase: J0383_14345.
  D-Fructose <=> D-Fructose 6-phosphate. ATP + D-Fructose <=> ADP + D-Fructose 6-phosphate (R00760, EC 2.7.1.4). Catalysed by fructokinase: J0383_20540.
  UDP-glucose <=> Sucrose 6'-phosphate. UDP-glucose + D-Fructose 6-phosphate <=> UDP + Sucrose 6'-phosphate (R00766, EC 2.4.1.14). Catalysed by sucrose-phosphate synthase: J0383_21685.
  Sucrose <=> D-Fructose. Sucrose + H2O <=> D-Fructose + D-Glucose (R00801, EC 3.2.1.20, 3.2.1.26). Catalysed by alpha-glucosidase: J0383_12280, J0383_20005, J0383_22115, J0383_22345, J0383_23575; beta-fructofuranosidase: J0383_21690.
  (S)-3-Methyl-2-oxopentanoic acid + Enzyme N6-(lipoyl)lysine <=> [Dihydrolipoyllysine-residue (2-methylpropanoyl)transferase] S-(2-methylbutanoyl)dihydrolipoyllysine + CO2 (R04225, EC 1.2.4.4). Catalysed by 2-oxoisovalerate dehydrogenase E1 component: J0383_22940.
  Prephytoene diphosphate <=> all-trans-Phytoene + Diphosphate (R07270, EC 2.5.1.32). Catalysed by 15-cis-phytoene synthase: J0383_15665.
  Enzyme N6-(dihydrolipoyl)lysine + NAD+ <=> Enzyme N6-(lipoyl)lysine + NADH + H+ (R07618, EC 1.8.1.4). Catalysed by dihydrolipoyl dehydrogenase: lpdA.

[Other genes on the map]
  J0383_01285: carbon-nitrogen hydrolase [K12251; EC 3.5.1.53]

[Modules complete in this genome]
  Lysine biosynthesis, DAP aminotransferase pathway, aspartate => lysine (M00527)
  Valine/isoleucine biosynthesis, pyruvate => valine / 2-oxobutanoate => isoleucine (M00019)
  Cysteine biosynthesis, serine => cysteine (M00021)
  Tryptophan biosynthesis, chorismate => tryptophan (M00023)
  C10-C20 isoprenoid biosynthesis, bacteria (M00364)
  Histidine biosynthesis, PRPP => histidine (M00026)
  Glyoxylate cycle (M00012)
  Threonine biosynthesis, aspartate => homoserine => threonine (M00018)
  Heme biosynthesis, plants and bacteria, glutamate => heme (M00121)
  Lycopene biosynthesis, geranylgeranyl-PP => lycopene (M00097)
  Leucine biosynthesis, 2-oxoisovalerate => 2-oxoisocaproate (M00432)
  dTDP-L-Rha biosynthesis, Glc-1P => dTDP-L-Rha (M00793)
  Zeaxanthin biosynthesis, lycopene => beta-carotene => zeaxanthin (M01045)
